Murein Biosynthesis in an organism or community that the file does not name
Subsystem of SRR9206474.asm1 (Gibbons-Lab/2021_microbiome_course_data), a genome-scale metabolic model of an organism or community that the file does not name. It holds 16 reactions and 9 genes.
The model file names no subsystems; reactions are grouped by the subsystem or pathway that their identifiers have in BiGG, VMH, KEGG or MetaCyc, so a group may be only a fragment of its pathway.

1. N-Acetylneuraminate pyruvate-lyase (ACNPLYS), EC 2.5.1.56
   N-Acetyl-D-mannosamine + H2O + Phosphoenolpyruvate <-> N-Acetylneuraminate + Phosphate  (cytosol)
   Genes: k141_1548_39

2. Murein polymerizing transglycosylase (MPTG)
   2 Undecaprenyl-diphospho-N-acetylmuramoyl-(N-acetylglucosamine)-L-ala-D-glu-meso-2,6-diaminopimeloyl-D-ala-D-ala [cytosol] -> 2 H+ [cytosol] + Two linked disacharide pentapeptide murein units (uncrosslinked, middle of chain) [periplasm] + 2 Undecaprenyl diphosphate [cytosol]
   Genes: k141_1548_19 or k141_3344_31 or k141_606_159 or (k141_1510_7 and k141_606_159) or (k141_1548_19 and k141_606_159) or (k141_3344_31 and k141_606_159)

3. Murein crosslinking transpeptidase 1A:(A2pm->D-ala) (periplasm) (MCTP1App)
   Two linked disacharide pentapeptide murein units (uncrosslinked, middle of chain) -> D-Alanine + Two disacharide linked murein units, pentapeptide crosslinked tetrapeptide (A2pm->D-ala) (middle of chain)  (periplasm)
   Genes: k141_1500_21 or k141_1548_19 or k141_3344_31 or k141_606_163

4. Murein D,D-carboxypeptidase (murein5px4p) (periplasm) (MDDCP1pp), EC 3.4.16.4
   H2O + Two disacharide linked murein units, pentapeptide crosslinked tetrapeptide (A2pm->D-ala) (middle of chain) -> D-Alanine + Two disacharide linked murein units, tetrapeptide corsslinked tetrapeptide (A2pm->D-ala) (middle of chain)  (periplasm)
   Genes: k141_1739_24

5. Murein L,D-carboxypeptidase (murein5px4p) (periplasm) (MLDCP1App), EC 3.4.17.13
   H2O + Two disacharide linked murein units, pentapeptide crosslinked tetrapeptide (A2pm->D-ala) (middle of chain) -> D-Alanyl-D-alanine + Two disacharide linked murein units, tripeptide crosslinked tetrapeptide (A2pm->D-ala) (middle of chain)  (periplasm)
   Genes: k141_1614_84

6. Murein crosslinking transpeptidase 1B:(A2pm->A2pm) (periplasm) (MCTP1Bpp)
   Two linked disacharide pentapeptide murein units (uncrosslinked, middle of chain) -> D-Alanyl-D-alanine + Two disacharide linked murein units, pentapeptide corsslinked tripeptide (A2pm->A2pm) (middle of chain)  (periplasm)
   Genes: k141_1500_21 or k141_1548_19 or k141_1614_84 or k141_3344_31

7. Murein L,D-carboxypeptidase (murein5px3p) (periplasm) (MLDCP3App), EC 3.4.17.13
   H2O + Two disacharide linked murein units, pentapeptide corsslinked tripeptide (A2pm->A2pm) (middle of chain) -> D-Alanyl-D-alanine + Two disacharide linked murein units, tripeptide crosslinked tripeptide (A2pm->A2pm) (middle of chain)  (periplasm)
   Genes: k141_1614_84

8. Murein D,D-carboxypeptidase (murein5p5p) (periplasm) (MDDCP3pp), EC 3.4.16.4
   H2O + Two linked disacharide pentapeptide murein units (uncrosslinked, middle of chain) -> D-Alanine + Two linked disacharide pentapeptide and tetrapeptide murein units (uncrosslinked, middle of chain)  (periplasm)
   Genes: k141_1739_24

9. Murein D,D-carboxypeptidase (murein5p4p) (periplasm) (MDDCP4pp), EC 3.4.16.4
   H2O + Two linked disacharide pentapeptide and tetrapeptide murein units (uncrosslinked, middle of chain) -> D-Alanine + Two linked disacharide tetrapeptide murein units (uncrosslinked, middle of chain)  (periplasm)
   Genes: k141_1739_24

10. Murein L,D-carboxypeptidase (murein4p4p) (periplasm) (MLDCP1Bpp), EC 3.4.17.13
   H2O + Two linked disacharide tetrapeptide murein units (uncrosslinked, middle of chain) -> D-Alanine + Two linked disacharide tetrapeptide and tripeptide murein units (uncrosslinked, middle of chain)  (periplasm)
   Genes: k141_1614_84

11. Murein L,D-carboxypeptidase (murein4p3p) (periplasm) (MLDCP2Bpp), EC 3.4.17.13
   H2O + Two linked disacharide tetrapeptide and tripeptide murein units (uncrosslinked, middle of chain) -> D-Alanine + Two linked disacharide tripeptide murein units (uncrosslinked, middle of chain)  (periplasm)
   Genes: k141_1614_84

12. Murein L,D-carboxypeptidase (murein5p5p) (periplasm) (MLDCP2App), EC 3.4.17.13
   H2O + Two linked disacharide pentapeptide murein units (uncrosslinked, middle of chain) -> D-Alanyl-D-alanine + Two linked disacharide pentapeptide and tripeptide murein units (uncrosslinked, middle of chain)  (periplasm)
   Genes: k141_1614_84

13. Murein D,D-carboxypeptidase (murein5p3p) (periplasm) (MDDCP5pp), EC 3.4.16.4
   H2O + Two linked disacharide pentapeptide and tripeptide murein units (uncrosslinked, middle of chain) -> D-Alanine + Two linked disacharide tetrapeptide and tripeptide murein units (uncrosslinked, middle of chain)  (periplasm)
   Genes: k141_1739_24

14. Murein polymerizing transglycosylase 2 (three linked units) (MPTG2)
   Two linked disacharide pentapeptide murein units (uncrosslinked, middle of chain) [periplasm] + Undecaprenyl-diphospho-N-acetylmuramoyl-(N-acetylglucosamine)-L-ala-D-glu-meso-2,6-diaminopimeloyl-D-ala-D-ala [cytosol] -> H+ [cytosol] + Three linked disacharide pentapeptide murein units (uncrosslinked, middle of chain) [periplasm] + Undecaprenyl diphosphate [cytosol]
   Genes: k141_1510_7 or k141_1548_19 or k141_3344_31 or k141_606_159 or (k141_1510_7 and k141_606_159) or (k141_1548_19 and k141_606_159) or (k141_3344_31 and k141_606_159)

15. Murein crosslinking transpeptidase 1A:(A2pm->D-ala) (periplasm) (MCTP2App)
   Three linked disacharide pentapeptide murein units (uncrosslinked, middle of chain) -> 2 D-Alanine + Three disacharide linked murein units (pentapeptide crosslinked tetrapeptide (A2pm->D-ala) tetrapeptide corsslinked tetrapeptide (A2pm->D-ala)) (middle of chain)  (periplasm)
   Genes: k141_1500_21 or k141_1548_19 or k141_3344_31 or k141_606_163

16. Murein D,D-carboxypeptidase (murein5px4px4p) (periplasm) (MDDCP2pp), EC 3.4.16.4
   H2O + Three disacharide linked murein units (pentapeptide crosslinked tetrapeptide (A2pm->D-ala) tetrapeptide corsslinked tetrapeptide (A2pm->D-ala)) (middle of chain) -> D-Alanine + Three disacharide linked murein units (tetrapeptide crosslinked tetrapeptide (A2pm->D-ala) & tetrapeptide corsslinked tetrapeptide (A2pm->D-ala)) (middle of chain)  (periplasm)
   Genes: k141_1739_24

Genes: k141_1548_39, k141_1500_21, k141_1548_19, k141_3344_31, k141_606_163, k141_1614_84, k141_1739_24, k141_606_159, k141_1510_7